Phenylalanine, tyrosine and tryptophan biosynthesis in Clostridiales bacterium CIM:MAG 442 (metagenomic species pangenome msp_0732)
Subsystem of Gut microbiome atlas model msp_0732, a genome-scale metabolic model of Clostridiales bacterium CIM:MAG 442 (metagenomic species pangenome msp_0732). It holds 15 reactions.
The model file names no subsystems; reactions are grouped by the subsystem or pathway that their identifiers have in BiGG, VMH, KEGG or MetaCyc, so a group may be only a fragment of its pathway.

1. L-Serine hydro-lyase (adding indoleglycerol-phosphate) (rxn00474), EC 4.2.1.20
   L-Serine + indol => H2O + L-Tryptophan  (cytosol)

2. L-Arogenate hydro-lyase (decarboxylating) (rxn00490), EC 4.2.1.51, 4.2.1.91
   H+ + Pretyrosine => H2O + CO2 + L-Phenylalanine  (cytosol)

3. Phosphoenolpyruvate:D-erythrose-4-phosphate (rxn01332), EC 2.5.1.54, 4.1.2.15
   H2O + Phosphoenolpyruvate + D-Erythrose4-phosphate => Phosphate + H+ + DAHP  (cytosol)

4. 2-Dehydro-3-deoxy-D-arabino-heptonate 7-phosphate phosphate-lyase (rxn02212), EC 4.2.3.4, 4.6.1.3
   DAHP => Phosphate + H+ + 5-Dehydroquinate  (cytosol)

5. 3-Dehydroquinate hydro-lyase (rxn02213), EC 4.2.1.10
   5-Dehydroquinate => H2O + 3-Dehydroshikimate  (cytosol)

6. Shikimate:NADP+ 5-oxidoreductase (rxn01740), EC 1.1.1.25, 1.1.1.282
   NADP + Shikimate <=> NADPH + H+ + 3-Dehydroshikimate  (cytosol)

7. (1S,2R)-1-C-(indol-3-yl)glycerol 3-phosphate (rxn01682), EC 4.1.2.8, 4.2.1.20
   Glyceraldehyde3-phosphate + indol => Indoleglycerol phosphate  (cytosol)

8. ATP:shikimate 3-phosphotransferase (rxn01739), EC 2.7.1.71
   ATP + Shikimate => ADP + 3-phosphoshikimate  (cytosol)

9. Phosphoenolpyruvate:3-phosphoshikimate (rxn02476), EC 2.5.1.19
   Phosphoenolpyruvate + 3-phosphoshikimate <=> Phosphate + H+ + 5-O--1-Carboxyvinyl-3-phosphoshikimate  (cytosol)

10. 5-O-(1-Carboxyvinyl)-3-phosphoshikimate phosphate-lyase (rxn01255), EC 4.2.3.5
   5-O--1-Carboxyvinyl-3-phosphoshikimate => Phosphate + H+ + Chorismate  (cytosol)

11. Chorismate pyruvate-lyase (amino-accepting) (rxn00726), EC 4.1.3.27
   NH3 + Chorismate => H2O + Pyruvate + H+ + Anthranilate  (cytosol)

12. Chorismate pyruvate-lyase (amino-accepting) (rxn00727), EC 4.1.3.27
   L-Glutamine + Chorismate => Pyruvate + L-Glutamate + H+ + Anthranilate  (cytosol)

13. Chorismate pyruvatemutase (rxn01256), EC 5.4.99.5
   Chorismate => Prephenate  (cytosol)

14. Prephenate hydro-lyase (decarboxylating) (rxn01000), EC 4.2.1.51, 4.2.1.91
   H+ + Prephenate => H2O + CO2 + Phenylpyruvate  (cytosol)

15. Prephenate:NAD+ oxidoreductase(decarboxylating) (rxn01268), EC 1.3.1.12, 1.3.1.43, 1.3.1.52
   NAD + Prephenate => NADH + CO2 + p-hydroxyphenylpyruvate  (cytosol)